# Glyoxylate and dicarboxylate metabolism - Acidovorax sp. 1608163
KEGG pathway acio00630
Organism: Acidovorax sp. 1608163 (Prokaryotes > Bacteria > Betaproteobacteria > Acidovorax)
Genes are placed on KEGG's reference pathway by orthology. The organism may not use every step.
Class: Metabolism > Carbohydrate metabolism

[Glyoxylate cycle (module M00012, complete in this genome)]
(1) Acetyl-CoA + Oxaloacetate <=> Citrate. Citrate + CoA <=> Acetyl-CoA + H2O + Oxaloacetate (R00351, EC 2.3.3.1, 2.3.3.5). Catalysed by citrate synthase: EAG14_12305; 2-methylcitrate synthase: EAG14_15305.
(2) Citrate <=> cis-Aconitate. Citrate <=> cis-Aconitate + H2O (R01325, EC 4.2.1.3). Catalysed by aconitate hydratase: EAG14_13735; aconitate hydratase 2 / 2-methylisocitrate dehydratase: acnB (EAG14_12255).
(3) cis-Aconitate <=> Isocitrate. Isocitrate <=> cis-Aconitate + H2O (R01900, EC 4.2.1.3). Catalysed by aconitate hydratase: EAG14_13735; aconitate hydratase 2 / 2-methylisocitrate dehydratase: acnB.
(4) Isocitrate => Glyoxylate. Isocitrate <=> Succinate + Glyoxylate (R00479, EC 4.1.3.1). Catalysed by isocitrate/methylisocitrate lyase: aceA (EAG14_07170).
(5) Acetyl-CoA + Glyoxylate <=> (S)-Malate. (S)-Malate + CoA <=> Acetyl-CoA + H2O + Glyoxylate (R00472, EC 2.3.3.9). Catalysed by malate synthase: EAG14_01675.
(6) (S)-Malate <=> Oxaloacetate. (S)-Malate + NAD+ <=> Oxaloacetate + NADH + H+ (R00342, EC 1.1.1.37). Catalysed by malate dehydrogenase: EAG14_12270.

[Propanoyl-CoA metabolism, propanoyl-CoA => succinyl-CoA (module M00741, partly present)]
(1) Propanoyl-CoA => (S)-Methylmalonyl-CoA. ATP + Propanoyl-CoA + HCO3- <=> ADP + Orthophosphate + (S)-Methylmalonyl-CoA (R01859, EC 6.4.1.3). Catalysed by propionyl-CoA carboxylase alpha subunit: EAG14_10075; propionyl-CoA carboxylase beta subunit: EAG14_10065; acetyl-CoA/propionyl-CoA/long-chain acyl-CoA carboxylase, biotin carboxylase, biotin carboxyl carrier protein: EAG14_14220.
(2) (S)-Methylmalonyl-CoA => (R)-Methylmalonyl-CoA. Reaction R02765. No gene is listed for this step.
(3) (R)-Methylmalonyl-CoA <=> Succinyl-CoA (R00833, EC 5.4.99.2). Catalysed by methylmalonyl-CoA mutase: EAG14_10050.

[Further reactions]
  Acetyl-CoA => Acetoacetyl-CoA. 2 Acetyl-CoA <=> CoA + Acetoacetyl-CoA (R00238, EC 2.3.1.9). Catalysed by acetyl-CoA C-acetyltransferase: EAG14_09955, EAG14_18380, EAG14_03030, EAG14_11510, EAG14_11690.
  Acetoacetyl-CoA => (R)-3-Hydroxybutanoyl-CoA. (R)-3-Hydroxybutanoyl-CoA + NADP+ <=> Acetoacetyl-CoA + NADPH + H+ (R01977, EC 1.1.1.36). Catalysed by acetoacetyl-CoA reductase: phbB (EAG14_09960).
  2-Phosphoglycolate => Glycolate. 2-Phosphoglycolate + H2O <=> Glycolate + Orthophosphate (R01334, EC 3.1.3.18). Catalysed by phosphoglycolate phosphatase: EAG14_16710, EAG14_01910.
  Glycolate + Oxygen <=> Glyoxylate + Hydrogen peroxide (R00475, EC 1.1.3.15). Catalysed by glycolate dehydrogenase FAD-linked subunit: EAG14_19715; glycolate dehydrogenase FAD-binding subunit: glcE (EAG14_20715); glycolate dehydrogenase iron-sulfur subunit: EAG14_20705.
  Glycine => L-Serine. 5,10-Methylenetetrahydrofolate + Glycine + H2O <=> Tetrahydrofolate + L-Serine (R00945, EC 2.1.2.1). Catalysed by glycine hydroxymethyltransferase: EAG14_06025.
  Hydroxypyruvate => D-Glycerate. D-Glycerate + NAD+ <=> Hydroxypyruvate + NADH + H+ (R01388, EC 1.1.1.81). Catalysed by glyoxylate/hydroxypyruvate/2-ketogluconate reductase: EAG14_08305; glyoxylate/hydroxypyruvate reductase: EAG14_03145, EAG14_12390.
  Hydroxypyruvate => D-Glycerate. D-Glycerate + NADP+ <=> Hydroxypyruvate + NADPH + H+ (R01392, EC 1.1.1.79, 1.1.1.81). Catalysed by glyoxylate/hydroxypyruvate/2-ketogluconate reductase: EAG14_08305; glyoxylate/hydroxypyruvate reductase: EAG14_03145, EAG14_12390.
  Glycine => Ammonia. Glycine + Tetrahydrofolate + NAD+ <=> 5,10-Methylenetetrahydrofolate + Ammonia + CO2 + NADH + H+ (R01221, EC 1.4.1.27). Catalysed by glycine cleavage system P protein (glycine dehydrogenase): gcvP (EAG14_11420); dihydrolipoyl dehydrogenase: lpdA (EAG14_11230), lpdA (EAG14_10650); glycine cleavage system T protein (aminomethyltransferase): gcvT (EAG14_11410); glycine cleavage system H protein: gcvH (EAG14_11415).
  Formate <=> CO2. Formate + NAD+ <=> H+ + CO2 + NADH (R00519, EC 1.17.1.9). Catalysed by formate dehydrogenase major subunit: EAG14_14550; formate dehydrogenase iron-sulfur subunit: EAG14_14545; formate dehydrogenase subunit gamma: EAG14_14535.
  Glycolate <=> Glyoxylate. Glycolate + NADP+ <=> Glyoxylate + NADPH + H+ (R00465, EC 1.1.1.79). Catalysed by glyoxylate/hydroxypyruvate/2-ketogluconate reductase: EAG14_08305; glyoxylate/hydroxypyruvate reductase: EAG14_03145, EAG14_12390.
  Glycolate => Glyoxylate. Glycolate + Acceptor <=> Glyoxylate + Reduced acceptor (R00476, EC 1.1.99.14). Catalysed by glycolate dehydrogenase FAD-linked subunit: EAG14_19715; glycolate dehydrogenase FAD-binding subunit: glcE; glycolate dehydrogenase iron-sulfur subunit: EAG14_20705.
  L-Glutamate => L-Glutamine. ATP + L-Glutamate + Ammonia <=> ADP + Orthophosphate + L-Glutamine (R00253, EC 6.3.1.2). Catalysed by glutamine synthetase: glnA (EAG14_05815).
  D-Glycerate <=> 2-Hydroxy-3-oxopropanoate. D-Glycerate + NAD+ <=> 2-Hydroxy-3-oxopropanoate + NADH + H+ (R01745, EC 1.1.1.60). Catalysed by 2-hydroxy-3-oxopropionate reductase: EAG14_14775.
  D-Glycerate <=> 2-Hydroxy-3-oxopropanoate. D-Glycerate + NADP+ <=> 2-Hydroxy-3-oxopropanoate + NADPH + H+ (R01747, EC 1.1.1.60). Catalysed by 2-hydroxy-3-oxopropionate reductase: EAG14_14775.
  Acetate => Acetyl-CoA. ATP + Acetate + CoA <=> AMP + Diphosphate + Acetyl-CoA (R00235, EC 6.2.1.1). Catalysed by acetyl-CoA synthetase: acs (EAG14_07815).
  4-Hydroxy-2-oxoglutarate <=> Pyruvate + Glyoxylate (R00470, EC 4.1.3.42). Catalysed by 2-dehydro-3-deoxyphosphogluconate aldolase / (4S)-4-hydroxy-2-oxoglutarate aldolase: eda (EAG14_17835).
  N-Formylderivatives => Formate. Formamide + H2O <=> Formate + Ammonia (R00524, EC 3.5.1.49). Catalysed by formamidase: EAG14_20985.
  N-Formylderivatives => Formate. N-Formyl-L-glutamate + H2O <=> Formate + L-Glutamate (R00525, EC 3.5.1.68). Catalysed by N-formylglutamate deformylase: hutG (EAG14_11790).
  N-Formylderivatives => Formate. 10-Formyltetrahydrofolate + H2O <=> Formate + Tetrahydrofolate (R00944, EC 3.5.1.10). Catalysed by formyltetrahydrofolate deformylase: purU (EAG14_19695).
  N-Formylderivatives => Formate. L-Formylkynurenine + H2O <=> Formate + L-Kynurenine (R01959, EC 3.5.1.9). Catalysed by arylformamidase: EAG14_14770; arylformamidase: kynB (EAG14_13660).
  meso-Tartaric acid <=> 2-Hydroxy-3-oxosuccinate. meso-Tartaric acid + NAD+ <=> 2-Hydroxy-3-oxosuccinate + NADH + H+ (R02545, EC 1.1.1.93). Catalysed by tartrate dehydrogenase/decarboxylase / D-malate dehydrogenase: EAG14_13970, EAG14_12345.
  (R,R)-Tartaric acid <=> 2-Hydroxy-3-oxosuccinate. (R,R)-Tartaric acid + NAD+ <=> 2-Hydroxy-3-oxosuccinate + NADH + H+ (R06180, EC 1.1.1.93). Catalysed by tartrate dehydrogenase/decarboxylase / D-malate dehydrogenase: EAG14_13970, EAG14_12345.

[Compounds on the reference map, across all species]
Oxygen; CO2; Ammonia; Pyruvate; Acetyl-CoA; L-Glutamate; 2-Oxoglutarate; Hydrogen peroxide; Acetate; Oxaloacetate; Glycine; Succinate; Glyoxylate; Formate; L-Glutamine; L-Serine; Succinyl-CoA; Propanoyl-CoA; Glycerone phosphate; Butanoyl-CoA; (S)-Malate; Citrate; Glycolate; Hydroxypyruvate; 3-Phospho-D-glycerate; Oxalate; D-Glycerate; Glycolaldehyde; Isocitrate; Oxalyl-CoA; Acetoacetyl-CoA; cis-Aconitate; meso-Tartaric acid; 2-Phospho-D-glycerate; (S)-Methylmalonyl-CoA; Formyl-CoA; Crotonoyl-CoA; Pentanoyl-CoA; (R,R)-Tartaric acid; Dihydroxyfumarate; 2-Phosphoglycolate; 4-Hydroxy-2-oxoglutarate; 2-Hydroxy-3-oxopropanoate; D-Ribulose 1,5-bisphosphate; (R)-Methylmalonyl-CoA; Ethylene glycol; Mesaconate; 3-Ethylmalate; 3-Oxalomalate; 3-Propylmalate; Formyl phosphate; 2-Hydroxy-3-oxoadipate; 2-Hydroxy-3-oxosuccinate; trans-2,3-Epoxysuccinate; (R)-3-Hydroxybutanoyl-CoA; L-threo-3-Methylaspartate; L-Malyl-CoA; L-erythro-3-Methylmalyl-CoA; 2-Methylfumaryl-CoA; N-Formylderivatives; (2S)-Ethylmalonyl-CoA; (2S)-Methylsuccinyl-CoA; (2R)-Ethylmalonyl-CoA; D-Ribulose 1-phosphate

[Modules complete in this genome]
  Glyoxylate cycle (M00012)
  Glycine cleavage system (M00621)

[Related pathways]
  Glycolysis / Gluconeogenesis; Citrate cycle (TCA cycle); Pentose phosphate pathway; Ascorbate and aldarate metabolism; Fatty acid degradation; Purine metabolism; Alanine, aspartate and glutamate metabolism; Glycine, serine and threonine metabolism; Pyruvate metabolism; Carbon fixation by Calvin cycle; Vitamin B6 metabolism; Nitrogen metabolism
